Cardiolipin Biosynthesis CL(i-13:0/20:0/21:0/24:0) (PW334716)

Organism: Mus musculus
Category: Metabolic
Propagated by homology from PW247952

Reactions among these elements:
1. Dihydroxyacetone phosphate + NADH => Glycerol 3-phosphate + NAD; catalysed by Glycerol-3-phosphate dehydrogenase [NAD(+)], cytoplasmic (Gpd1)
2. Isotridecanoyl-CoA + Glycerol 3-phosphate => Coenzyme A + LysoPA(i-13:0/0:0); catalysed by Glycerol-3-phosphate acyltransferase

Proteins:
Glycerol-3-phosphate dehydrogenase [NAD(+)], cytoplasmic (Gpd1, P13707); Glycerol-3-phosphate dehydrogenase [NAD(+)], cytoplasmic (Gpd1, Q5DTS5); 1-Acyl-sn-glycerol-3-phosphate acyltransferase epsilon (Agpat5, Q9D1E8); 1-acyl-sn-glycerol-3-phosphate acyltransferase epsilon (Agpat5, Q8CGN6); Phosphatidate cytidylyltransferase 2 (Cds2, Q99L43); Phosphatidate cytidylyltransferase 2 (Cds2, Q6NSU1); CDP-diacylglycerol--glycerol-3-phosphate 3-phosphatidyltransferase, mitochondrial (Pgs1, Q8BHF7); CDP-diacylglycerol--glycerol-3-phosphate 3-phosphatidyltransferase, mitochondrial (Pgs1, Q8R4R7); Phosphatidylglycerophosphatase and protein-tyrosine phosphatase 1 (Ptpmt1, Q66GT5); Phosphatidylglycerophosphatase and protein-tyrosine phosphatase 1 (Ptpmt1, Q9D622); Glycerol-3-phosphate acyltransferase; Cardiolipin synthase

Genes in the diagram:
Gpam, Crls1

Metabolites:
Coenzyme A; Cytidine monophosphate; Cytidine triphosphate; Dihydroxyacetone phosphate; Eicosanoyl-CoA; Glycerol 3-phosphate; Hydrogen Ion; Isotridecanoyl-CoA; LysoPA(i-13:0/0:0); NAD; NADH; PG(16:0/16:0); Phosphate; Pyrophosphate; Water

Summary:
Cardiolipin (CL) is an important component of the inner mitochondrial membrane where it constitutes about 20% of the total lipid composition. It is essential for the optimal function of numerous enzymes that are involved in mitochondrial energy metabolism (Wikipedia). Cardiolipin biosynthesis occurs mainly in the mitochondria, but there also exists an alternative synthesis route for CDP-diacylglycerol that takes place in the endoplasmic reticulum. This second route may supplement this pathway. All membrane-localized enzymes are coloured dark green in the image. First, dihydroxyacetone phosphate (or glycerone phosphate) from glycolysis is used by the cytosolic enzyme glycerol-3-phosphate dehydrogenase [NAD(+)] to synthesize sn-glycerol 3-phosphate. Second, the mitochondrial outer membrane enzyme glycerol-3-phosphate acyltransferase esterifies an acyl-group to the sn-1 position of sn-glycerol 3-phosphate to form 1-acyl-sn-glycerol 3-phosphate (lysophosphatidic acid or LPA). Third, the enzyme 1-acyl-sn-glycerol-3-phosphate acyltransferase converts LPA into phosphatidic acid (PA or 1,2-diacyl-sn-glycerol 3-phosphate) by esterifying an acyl-group to the sn-2 position of the glycerol backbone. PA is then transferred to the inner mitochondrial membrane to continue cardiolipin synthesis. Fourth, magnesium-dependent phosphatidate cytidylyltransferase catalyzes the conversion of PA into CDP-diacylglycerol. Fifth, CDP-diacylglycerol--glycerol-3-phosphate 3-phosphatidyltransferase synthesizes phosphatidylglycerophosphate (PGP). Sixth, phosphatidylglycerophosphatase and protein-tyrosine phosphatase dephosphorylates PGP to form phosphatidylglycerol (PG). Last, cardiolipin synthase catalyzes the synthesis of cardiolipin by transferring a phosphatidyl group from a second CDP-diacylglycerol to PG. It requires a divalent metal cation cofactor.